Organism: Escherichia coli
Category: Metabolic

Summary
Phospholipids are membrane components in E. coli. The major phospholipids of E. coli are phosphatidylethanolamine, phosphatidylglycerol and cardiolipin. All phospholipids contain sn-glycerol-3-phosphate esterified with fatty acids at the sn-1 and sn-2 positions. The reaction starts from a glycerone phosphate (dihydroxyacetone phosphate) produced in glycolysis. The glycerone phosphate is transformed to a sn-glycerol 3-phosphate (glycerol 3 phosphate) by NADPH driven glycerol-3-phosphate dehydrogenase. Sn-glycerol 3-phosphate is transformed to a 1-acyl-sn-glycerol 3-phosphate(1-oleyl-2-lyso-phosphatidate , 1-palmitoylglycerol 3-phosphate , 1-stearoyl-sn-glycerol 3-phosphate). This can be achieve by a sn-glycerol-3-phosphate 1-0-acyltransferase that interacts either with a long-chain acyl-CoA or with an acyl-[acp]. The 1-acyl-sn-glycerol 3-phosphate is transformed into a 1,2-diacyl-sn-glycerol 3-phosphate through a 1-acylglycerol-3-phosphate O-acyltransferase. This compound is then converted into a CPD-diacylglycerol through a CTP (phosphatidate cytididyltransferase. CPD-diacylglycerol can be transformed either to a L-1-phosphatidylserine or a L-1-phosphatidylglycerol-phosphate through a phosphatidylserine synthase or a phosphatidylglycerophosphate synthase respectively. The L-1-phosphatidylserine transforms into L-1-phosphatidylethanolamine through a phosphatidylserine decarboxylase, o the other hand L-1-phosphatidylglycerol-phosphate gets transformed into a L-1-phosphatidyl-glycerol through a phosphatidylglycerophosphatase. These 2 products combines produce a cardiolipin and a ethanolamine. The L-1 phosphatidyl-glycerol can also interact with cardiolipin synthase resulting in a glycerol and a cardiolipin.

Reactions among these elements
1. Dihydroxyacetone phosphate + Hydrogen Ion + NADPH => NADP + Glycerol 3-phosphate; enzyme: glycerol-3-phosphate dehydrogenase (aerobic) (gpsA)
2. CDP-DG(14:1(9Z)/18:0) + Glycerol 3-phosphate => PGP(14:1(9Z)/18:0) + Hydrogen Ion + Cytidine monophosphate; enzyme: CDP-diacylglycerol--glycerol-3-phosphate 3-phosphatidyltransferase

Proteins
Glycerol-3-phosphate dehydrogenase [NAD(P)+] (gpsA, P0A6S7); Glycerol-3-phosphate acyltransferase (plsB, P0A7A7); 1-acyl-sn-glycerol-3-phosphate acyltransferase (plsC, P26647); Phosphatidate cytidylyltransferase (cdsA, P0ABG1); CDP-diacylglycerol--serine O-phosphatidyltransferase (pssA, P23830); Phosphatidylserine decarboxylase proenzyme (psd, P0A8K1); CDP-diacylglycerol--glycerol-3-phosphate 3-phosphatidyltransferase (pgsA, P0ABF8); Phosphatidylglycerophosphatase B (pgpB, P0A924); Phosphatidylglycerophosphatase A (pgpA, P18200); Cardiolipin synthase C (clsC, P75919)

Metabolites
Carbon dioxide; CDP-DG(14:1(9Z)/18:0); Coenzyme A; Cytidine monophosphate; Cytidine triphosphate; DG(14:1(9Z)/18:0/0:0); Dihydroxyacetone phosphate; Ethanolamine; Glycerol 3-phosphate; Hydrogen Ion; L-Serine; LysoPA(14:1(9Z)/0:0); NADP; NADPH; PE(14:1(9Z)/18:0); PG(14:1(9Z)/18:0); PGP(14:1(9Z)/18:0); Phosphate; PS(14:1(9Z)/18:0); Pyrophosphate; Stearoyl-CoA; Water

References
PMID 26443744

Pathway: Phospholipid Biosynthesis CL(14:1(9Z)/18:0/18:1(9Z)/18:1(9Z)) (PW760547)